Terpenoid backbone biosynthesis in Mycobacterium marinum
Subsystem of 1781.90 (emmamglass/ProbioticsAndWomensHealth), a genome-scale metabolic model of Mycobacterium marinum. It holds 18 reactions and 23 genes.
The model file names no subsystems; reactions are grouped by the subsystem or pathway that their identifiers have in BiGG, VMH, KEGG or MetaCyc, so a group may be only a fragment of its pathway.
The model names genes by KEGG entries, such as xtn:FD63_00170. These are probably homologs, not this organism's own genes.

1. Protein-S Isoprenylcysteine O-Methyltransferase (rxn33099_c), EC 2.1.1.100
   S-Adenosyl-L-methionine + Protein C-terminal S-farnesyl-L-cysteine <=> S-Adenosyl-homocysteine + Protein C-terminal S-farnesyl-L-cysteine methyl ester  (cytosol)
   Genes: xtn:FD63_00170

2. (E)-4-hydroxy-3-methylbut-2-en-1-yl-diphosphate:oxidized ferredoxin (rxn32619_c), EC 1.17.7.1
   2-C-methyl-D-erythritol2-4-cyclodiphosphate + 2 H+ + 2 Reducedferredoxin <=> H2O + 1-Hydroxy-2-methyl-2-butenyl 4-diphosphate + 2 Oxidizedferredoxin  (cytosol)
   Genes: mli:MULP_02002

3. (E)-4-hydroxy-3-methylbut-2-en-1-yl diphosphate reductase (rxn26481_c), EC 1.17.1.2
   1-Hydroxy-2-methyl-2-butenyl 4-diphosphate + NADH + H+ => H2O + NAD + DMAPP  (cytosol)
   Genes: mtho:MOTHE_c13140 or mli:MULP_04566 or sth:STH1670

4. (2E,6E)-farnesyl diphosphate synthetase (rxn38135_c), EC 2.5.1.1
   DMAPP + Isopentenyldiphosphate => PPi + H+ + Geranyldiphosphate  (cytosol)
   Genes: mmi:MMAR_2564 or mmae:MMARE11_31190 or mli:MULP_05037 or mmi:MMAR_5095 or mmae:MMARE11_31120 or mli:MULP_03434

5. (2E,6E)-farnesyl diphosphate synthase (rxn38104_c), EC 2.5.1.10
   Isopentenyldiphosphate + Geranyldiphosphate => Farnesyldiphosphate + PPi + H+  (cytosol)
   Genes: mmi:MMAR_2564 or mmae:MMARE11_31190 or mli:MULP_05037 or mmi:MMAR_5095 or mmae:MMARE11_31120 or mli:MULP_03434

6. Trans,Trans-Farnesyl-Diphosphate:Isopentenyl-Diphosphate Farnesyltranstransferase (rxn38099_c), EC 2.5.1.29
   Isopentenyldiphosphate + Farnesyldiphosphate => Geranylgeranyl diphosphate + PPi + H+  (cytosol)
   Genes: mmi:MMAR_2564 or mmae:MMARE11_31190 or mli:MULP_05037 or mmi:MMAR_5095 or mmae:MMARE11_31120 or mli:MULP_03434

7. Heppp Synthase (rxn29019_c), EC 2.5.1.30
   4 Isopentenyldiphosphate + Farnesyldiphosphate => all-trans-Heptaprenyl diphosphate + 4 PPi + 4 H+  (cytosol)
   Genes: mul:MUL_0664

8. Z-farnesyl diphosphate synthase (rxn14126_c), EC 2.5.1.68
   Isopentenyldiphosphate + Geranyldiphosphate => PPi + H+ + (2Z,6E)-Farnesyl diphosphate  (cytosol)
   Genes: mul:MUL_0193

9. (2Z,6E)-farnesyl-diphosphate:isopentenyl-diphosphate farnesylcistransferase (adding 7 isopentenyl units) (rxn16106_c), EC 2.5.1.86
   (2Z,6E)-Farnesyl diphosphate + 7 Isopentenyldiphosphate => (2Z,6Z,10Z,14Z,18Z,22Z,26Z,30Z,34E)-Decaprenyl diphosphate + 7 PPi + 7 H+  (cytosol)
   Genes: mul:MUL_3614

10. Isopentenylpyrophosphate Isomerase (rxn19936_c), EC 5.3.3.2
   Isopentenyldiphosphate <=> DMAPP  (cytosol)
   Genes: mli:MULP_03444 or mul:MUL_0380

11. (E)-4-hydroxy-3-methylbut-2-en-1-yl diphosphate reductase (rxn19956_c), EC 1.17.1.2
   NADPH + H+ + 1-Hydroxy-2-methyl-2-butenyl 4-diphosphate => H2O + NADP + Isopentenyldiphosphate  (cytosol)
   Genes: mtho:MOTHE_c13140 or mli:MULP_04566 or sth:STH1670

12. Di-Trans,Poly-Cis-Decaprenyl-Diphosphate:Isopentenyl-Diphosphate (rxn32376_c), EC 2.5.1.31
   trans,trans,cis-Geranylgeranyl diphosphate + 7 Isopentenyldiphosphate => 7 PPi + 7 H+ + Bactoprenyl diphosphate  (cytosol)
   Genes: bsol:FSW04_17050

13. Cdp-Me Kinase (rxn27525_c), EC 2.7.1.148
   4--cytidine5-diphospho-2-C-methyl-D-erythritol + ATP <=> 2-phospho-4--cytidine5-diphospho-2-C-methyl-D-erythritol + ADP + H+  (cytosol)
   Genes: mul:MUL_4649

14. 2-C-methyl-D-erythritol 2,4-cyclodiphosphate synthase (rxn28646_c), EC 4.6.1.12
   CMP + 2-C-methyl-D-erythritol2-4-cyclodiphosphate => 2-phospho-4--cytidine5-diphospho-2-C-methyl-D-erythritol  (cytosol)
   Genes: mmi:MMAR_5081

15. 1-Deoxy-D-xylulose-5-phosphate isomeroreductase (rxn19646_c), EC 1.1.1.267
   2-C-methyl-D-erythritol4-phosphate + NADP <=> 1-deoxy-D-xylulose5-phosphate + NADPH + H+  (cytosol)
   Genes: mli:MULP_02000

16. Atp:(R)-5-Phosphomevalonate Phosphotransferase (rxn20592_c), EC 2.7.4.2
   5-phosphomevalonate + ATP + H+ <=> ADP + 5-diphosphomevalonate  (cytosol)
   Genes: mli:MULP_03441

17. Atp:(R)-5-Diphosphomevalonate Carboxy-Lyase (Adding Atp; Isopentenyl-Diphosphate-Forming) (rxn00829_c), EC 4.1.1.33
   5-diphosphomevalonate + ATP => Isopentenyldiphosphate + ADP + Phosphate + CO2  (cytosol)
   Genes: mli:MULP_03442

18. (R)-Mevalonate:NADP+ oxidoreductase (CoA acylating) (rxn37871_c), EC 1.1.1.34
   Mevalonic acid + 2 NADP + CoA <=> 2 NADPH + 2 H+ + HMG-CoA  (cytosol)
   Genes: mmi:MMAR_3214

Genes: xtn:FD63_00170, mmi:MMAR_2564, mmae:MMARE11_31190, mli:MULP_05037, mmi:MMAR_5095, mmae:MMARE11_31120, mli:MULP_03434, mul:MUL_0664, mtho:MOTHE_c13140, mli:MULP_04566, sth:STH1670, mli:MULP_02002, mul:MUL_3614, mul:MUL_4649, mmi:MMAR_5081, mli:MULP_03444, mul:MUL_0380, mli:MULP_03442, mli:MULP_02000, mli:MULP_03441, bsol:FSW04_17050, mul:MUL_0193, mmi:MMAR_3214